Organism: Saccharomyces cerevisiae
Category: Metabolite Pathway / Metabolic

Description
The biosynthesis of cardiolipin (CL) begins in the endoplasmic reticulum. Glycerone phosphate interacts with an NADPH resulting in the release of NADP and glycerol 3-phosphate. Glycerol 3-phosphate reacts with glycerol-3-phosphate O-acyltransferase resulting in the release of 1-acyl-sn-glycerol 3-phosphate (lysophosphatidic acid or LysoPA). The resulting compound reacts with an acyl-CoA via lysophosphatidate acyltransferase, resulting in the release of a phosphatidic acid (PA or 1,2-diacyl-sn-glycerol 3-phosphate). Phosphatidic acid is transported to the mitochondrial outer membrane. Once in, it gets transported into the mitochondrial inner membrane. The phosphatidic acid reacts with cytidine triphosphate through a phosphatidate cytidyltransferase resulting in the release of a CDP-diacylglycerol (CDP-DG). The resulting compound reacts with a glycerol 3-phosphate through a CDP-diacylglycerol-glycerol-3-phosphate 3-phosphatidyltransferase resulting in the release of cytidine monophosphate and phosphatidylglycerophosphate (PGP). PGP reacts with phosphatidylglycerophosphatase GEP4 resulting in the release of phosphatidylglycerol (PG). PG reacts with a CDP-DG through a cardiolipin synthase resulting in the release of CL and cytidine monophosphate. Cardiolipin remodelling begins with the removal of an acyl chain to form 1-monolysocardiolipin (1-MLCL) via the lipase Cld1p. This is followed by the enzyme Taz1p transferring an acyl chain from a phospholipid (e.g. phosphatidylcholine) to reform cardiolipin.

Steps
1. Hydrogen Ion + Glycerone phosphate + NADPH => NADP + Glycerol 3-phosphate
2. (2E)-Hexadecenoyl-CoA + Glycerol 3-phosphate => Coenzyme A + 1-palmitoylglycerol 3-phosphate; catalysed by Glycerol-3-phosphate O-acyltransferase (GPT2, SCT1)
3. Palmityl-CoA + 1-palmitoylglycerol 3-phosphate => Coenzyme A + PA(10:0/14:0); catalysed by oleoyl-CoA: lysophosphatidate acyltransferase (LOA1, ALE1, TGL4, SLC1, TGL5)
4. Transport: PA(10:0/14:0) [Mitochondrial Outer Membrane] => PA(10:0/14:0) [Inner Membrane]; transporter: Ups1/Mdm35p heterodimer (UPS1, MDM35)
5. Transport: PA(10:0/14:0) [Endoplasmic Reticulum] => PA(10:0/14:0) [Mitochondrial Outer Membrane]; transporter: ERMES COMPLEX (MMM1, MDM12, MDM10, MDM34)
6. PA(10:0/14:0) + Cytidine triphosphate + Hydrogen Ion => CDP-DG(10:0/14:0) + Pyrophosphate; catalysed by Phosphatidate cytidylyltransferase (CDS1, TAM41); EC 2.7.7.41
7. CDP-DG(10:0/14:0) + Glycerol 3-phosphate => Cytidine monophosphate + PGP(16:0/16:0) + Hydrogen Ion; catalysed by CDP-diacylglycerol--glycerol-3-phosphate 3-phosphatidyltransferase (PGS1); EC 2.7.8.5
8. Water + PGP(16:0/16:0) => PG(16:0/16:0) + Phosphate; catalysed by Phosphatidylglycerophosphatase GEP4, mitochondrial (GEP4); EC 3.1.3.27
9. PG(16:0/16:0) + CDP-DG(14:1(9Z)/26:1(11Z)) => Cytidine monophosphate + Hydrogen Ion + CL(10:0/14:0/14:1(9Z)/26:1(11Z)); catalysed by Cardiolipin synthase (CMP-forming) (CRD1); EC 2.7.8.41
10. CL(10:0/14:0/14:1(9Z)/26:1(11Z)) => CL(10:0/14:0/14:1(9Z)/26:1(11Z)) (the change is not specified)
11. CL(10:0/14:0/14:1(9Z)/26:1(11Z)) => 1-MLCL(0:0/10:0/14:0/14:1(9Z)); catalysed by lipase Cldp1 (CENPK1137D_3078)
12. 1-MLCL(0:0/10:0/14:0/14:1(9Z)) => 2-MLCL(10:0/14:0/14:1(9Z)/0:0)
13. 2-MLCL(10:0/14:0/14:1(9Z)/0:0) => 2-MLCL(10:0/14:0/14:1(9Z)/0:0) (the change is not specified)
14. 2-MLCL(10:0/14:0/14:1(9Z)/0:0) => CL(10:0/14:0/14:1(9Z)/26:1(11Z)); catalysed by transacylase Taz1p (CENPK1137D_1833)

Proteins
Glycerol-3-phosphate O-acyltransferase 2 (GPT2, P36148); Glycerol-3-phosphate O-acyltransferase 1 (SCT1, P32784); acyl-CoA:lyso-phospholipid acyltransferase (ALE1, Q08548); Probable 1-acyl-sn-glycerol-3-phosphate acyltransferase (SLC1, P33333); Lipase 4 (TGL4, P36165); Lysophosphatidic acid:oleoyl-CoA acyltransferase 1 (LOA1, Q06508); Lipase 5 (TGL5, Q12043); CDP-diacylglycerol--glycerol-3-phosphate 3-phosphatidyltransferase (PGS1, P25578); Phosphatidate cytidylyltransferase, mitochondrial (TAM41, P53230); Phosphatidylglycerophosphatase GEP4, mitochondrial (GEP4, P38812); Protein UPS1, mitochondrial (UPS1, Q05776); Mitochondrial distribution and morphology protein 34 (MDM34, P53083); Phosphatidate cytidylyltransferase (CDS1, P38221); Mitochondrial distribution and morphology protein 35 (MDM35, O60200); Maintenance of mitochondrial morphology protein 1 (MMM1, P41800); Mitochondrial distribution and morphology protein 10 (MDM10, P18409); Mitochondrial distribution and morphology protein 12 (MDM12, Q92328); Cardiolipin synthase (CMP-forming) (CRD1, Q07560); lipase Cldp1 (CENPK1137D_3078, N1P9W4); transacylase Taz1p (CENPK1137D_1833, N1NWI7)

Metabolites
(2E)-Hexadecenoyl-CoA; 1-MLCL(0:0/10:0/14:0/14:1(9Z)); 1-palmitoylglycerol 3-phosphate; 2-MLCL(10:0/14:0/14:1(9Z)/0:0); CDP-DG(10:0/14:0); CDP-DG(14:1(9Z)/26:1(11Z)); CL(10:0/14:0/14:1(9Z)/26:1(11Z)); Coenzyme A; Cytidine monophosphate; Cytidine triphosphate; Glycerol 3-phosphate; Glycerone phosphate; Hydrogen Ion; NADP; NADPH; PA(10:0/14:0); PG(16:0/16:0); PGP(16:0/16:0); Palmityl-CoA; Phosphate; Pyrophosphate; Water

References
PMID 8196651, PMID 7961476, PMID 15210723, PMID 7476212, PMID 8789261, PMID 9169874, PMID 11544256, PMID 8196765, PMID 24374639, PMID 7608137, PMID 1332308, PMID 8972579, PMID 8203164

Pathway: Cardiolipin Biosynthesis CL(10:0/14:0/14:1(9Z)/26:1(11Z)) (SMP0003251, PW004049)